One subsystem of AGORA2 Campylobacter jejuni subsp jejuni H22082, a genome-scale metabolic model of Campylobacter jejuni subsp jejuni H22082, version 2.01: 6 reactions and 9 genes.

reaction | equation | compartment | EC | gene rule | PMID
D-Fructose 1-Phosphate D-Glyceraldehyde-3-Phosphate-Lyase | D-Fructose 1-phosphate ⇌ Dihydroxyacetone phosphate + D-Glyceraldehyde | cytosol | 4.1.2.13 | CJJH22082_RS0108355 | -
GDP-D-Mannose Dehydratase | GDP-alpha-D-mannose(2-) → GDP-4-dehydro-6-deoxy-alpha-D-mannose(2-) + H2O | cytosol | 4.2.1.47 | CJJH22082_RS0100895 or WP_002896840.1 | -
GDP-L-Fucose Synthase | GDP-4-dehydro-6-deoxy-alpha-D-mannose(2-) + H+ + NADPH → GDP-L-fucose(2-) + NADP+ | cytosol | 1.1.1.271 | CJJH22082_RS0100900 | -
Phosphomannomutase | D-Mannose 1-phosphate ⇌ D-Mannose 6-phosphate | cytosol | 5.4.2.8 | CJJH22082_RS0100985 | -
salicylaldehyde:NAD+ oxidoreductase | H2O + NAD+ + Salicylaldehyde ⇌ 2 H+ + NADH + Salicylic acid, o-Hydroxybenzoic acid | cytosol | - | WP_002868665.1 or CJJH22082_RS0105960 | -
xylose isomerase | D-glucose ⇌ D-Fructose | cytosol | 5.3.1.5 | CJJH22082_RS0104875 or WP_002855462.1 | -

Subsystem: Fructose and mannose metabolism